One subsystem of AGORA2 Bacillus atrophaeus 1942, a genome-scale metabolic model of Bacillus atrophaeus 1942, version 2.01: 3 reactions and 1 gene.

reaction | equation | compartment | EC | gene rule | PMID
3-fluorocyclohexadiene-cis,cis-1,2-diol-1-carboxylate:NAD+oxidoreductase (decarboxylating) | 3-Fluorocyclohexadiene-cis,cis-1,2-diol-1-carboxylate + NAD+ → 3-Fluorocatechol + CO2 + NADH | cytosol | - | WP_003327126.1 | -
4-fluorocyclohexadiene-cis,cis-1,2-diol-1-carboxylate:NAD+oxidoreductase (decarboxylating) | 4-Fluorocyclohexadiene-cis,cis-1,2-diol-1-carboxylate + NAD+ ⇌ 4-Fluorocatechol + CO2 + NADH | cytosol | - | WP_003327126.1 | -
5-Fluorocyclohexadiene-cis,cis-1,2-diol-1-carboxylate:NAD+oxidoreductase (decarboxylating) | 5-Fluorocyclohexadiene-cis,cis-1,2-diol-1-carboxylate + NAD+ ⇌ 4-Fluorocatechol + CO2 + NADH | cytosol | - | WP_003327126.1 | -

Subsystem: Fluorobenzoate degradation